Cofactor and Prosthetic Group Biosynthesis in an organism or community that the file does not name
Subsystem of iJL208 with inactive CHTNDAe (jclachance/iJL208), a genome-scale metabolic model of an organism or community that the file does not name. It holds 16 reactions and 14 genes.

- ATP + Dihydropteroate + L-Glutamate → ADP + 7,8-Dihydrofolate + H+ + Phosphate in the cytosol. dihydrofolate synthase (EC 6.3.2.12, 6.3.2.17), encoded by Mfl060. Closed in the default model.
- 7,8-Dihydrofolate + H+ + NADPH ⇌ NADP+ + 5,6,7,8-Tetrahydrofolate in the cytosol. dihydrofolate reductase (EC 1.5.1.3), encoded by Mfl383.
- ATP + Lipoate → lipoyl-AMP + Diphosphate in the cytosol. Lipoate-ATP adenylate transferase (EC 2.7.7.63, 6.3.1.20), encoded by lplA [Mfl038].
- lipoyl-AMP → AMP + lipoate (protein bound) in the cytosol. Lipoyl-adenylate protein ligase, encoded by lplA [Mfl038].
- ATP + H2O + L-Methionine → S-Adenosyl-L-methionine + Phosphate + Diphosphate in the cytosol. methionine adenosyltransferase (EC 2.5.1.6), encoded by Mfl240.
- ATP + NAD+ → ADP + H+ + NADP+ in the cytosol. NAD kinase (EC 2.7.1.23), encoded by ppnK [Mfl193].
- H2O + Nicotinamide → Nicotinate + Ammonium in the cytosol. nicotinamidase (EC 3.5.1.19), encoded by Mfl340.
- H+ + Nicotinate + 5-Phospho-alpha-D-ribose 1-diphosphate → Nicotinate D-ribonucleotide + Diphosphate in the cytosol. Nicotinate phosphoribosyltransferase (EC 2.4.2.11), encoded by pncB [Mfl588].
- ATP + H+ + Nicotinate D-ribonucleotide ⇌ Deamino-NAD+ + Diphosphate in the cytosol. nicotinate-nucleotide adenylyltransferase (EC 2.7.7.1, 2.7.7.18), encoded by nadD [Mfl373].
- ATP + Deamino-NAD+ + Ammonium → AMP + H+ + NAD+ + Diphosphate in the cytosol. NAD synthase (nh3) (EC 6.3.1.5, 6.3.5.1), encoded by outB [Mfl521].
- H2O + Guanosine 3',5'-bis(diphosphate) → GDP + Diphosphate in the cytosol. guanosine-3',5'-bis(diphosphate) 3'-diphosphatase (EC 3.1.7.2), encoded by Mfl278. Closed in the default model.
- ATP + H+ + Pantetheine 4'-phosphate ⇌ Dephospho-CoA + Diphosphate in the cytosol. Pantetheine-phosphate adenylyltransferase (EC 2.7.7.3), no gene assigned.
- ATP + Dephospho-CoA → ADP + CoA + H+ in the cytosol. dephospho-CoA kinase (EC 2.7.1.24), encoded by Mfl281.
- ATP + Riboflavin → ADP + FMN + H+ in the cytosol. riboflavin kinase (EC 2.7.1.26), encoded by Mfl283 and yaaC [Mfl334].
- ATP + FMN + H+ → FAD + Diphosphate in the cytosol. FMN adenylyltransferase (EC 2.7.7.2), encoded by Mfl283 and yaaC [Mfl334].
- ATP + Thiamin → AMP + H+ + Thiamine diphosphate in the cytosol. thiamine diphosphokinase (EC 2.7.6.2), encoded by Mfl224.